EMBL GEMs Bacillus thuringiensis serovar konkukian str 97 27: 4 hydroxyphenylacetate catabolism
Organism: Bacillus thuringiensis serovar konkukian str 97 27
4 reactions and 2 genes.
The model file names no subsystems; reactions are grouped by the subsystem or pathway that their identifiers have in BiGG, VMH, KEGG or MetaCyc, so a group may be only a fragment of its pathway.

1. 4 hydroxyphenylacetate 3 monooxygenase FADH2 (4HOXPACMOF), EC 1.14.14.9
   Flavin adenine dinucleotide reduced + O2 + 4-Hydroxyphenylacetate -> Flavin adenine dinucleotide oxidized + H2O + 3-4-Dihydroxyphenylacetate  (cytosol)

2. 3 4 dihydroxyphenylacetate 2 3 dioxygenase (DHPDO), EC 1.13.11.15
   O2 + 3-4-Dihydroxyphenylacetate -> H+ + 2-Hydroxy-5-carboxymethylmuconate-Semialdehyde  (cytosol)

3. 4 carboxy 2 hydroxymuconate 6 semialdehyde dehydrogenase (CMCMSAD), EC 1.2.1.60
   H2O + Nicotinamide adenine dinucleotide + 2-Hydroxy-5-carboxymethylmuconate-Semialdehyde -> 2 H+ + Nicotinamide adenine dinucleotide - reduced + 5-Carboxymethyl-2-hydroxymuconate  (cytosol)
   Genes: YP_036626.1

4. 5 carboxy 2 oxohept 3 enedioate decarboxylation (OPTCCL)
   H+ + 5-Carboxy-2-oxohept-3-enedioate -> CO2 + 2-Hydroxyhepta-2-4-dienedioate  (cytosol)
   Genes: YP_035387.1

Genes: YP_036626.1, YP_035387.1